# Cardiolipin Biosynthesis CL(14:1(9Z)/16:0/16:0/20:0) (PW010995)

Organism: Saccharomyces cerevisiae S288C
Source: YMDB

## Reactions of these enzymes among the pathway's metabolites
1. PA(14:1(9Z)/16:0) + Hydrogen Ion + Cytidine triphosphate => Pyrophosphate + CDP-DG(14:1(9Z)/16:0); enzyme: Phosphatidate cytidylyltransferase (CDS1), Phosphatidate cytidylyltransferase, mitochondrial (TAM41)
2. CDP-DG(14:1(9Z)/16:0) + Glycerol 3-phosphate => PGP(14:1(9Z)/16:0) + Hydrogen Ion + Cytidine monophosphate; enzyme: CDP-diacylglycerol--glycerol-3-phosphate 3-phosphatidyltransferase (PGS1)
3. PGP(14:1(9Z)/16:0) + Water => Phosphate + PG(14:1(9Z)/16:0); enzyme: Phosphatidylglycerophosphatase GEP4, mitochondrial (GEP4)
4. PG(14:1(9Z)/16:0) + CDP-DG(16:0/20:0) => Cytidine monophosphate + Hydrogen Ion + CL(14:1(9Z)/16:0/16:0/20:0); enzyme: Cardiolipin synthase (CRD1)
5. CL(14:1(9Z)/16:0/16:0/20:0) => 1-MLCL(0:0/16:0/16:0/20:0); enzyme: Cld1p (N1P9W4)
6. 2-MLCL(16:0/16:0/20:0/0:0) => CL(14:1(9Z)/16:0/16:0/20:0); enzyme: Taz1p (N1NWI7)

## Proteins
Probable 1-acyl-sn-glycerol-3-phosphate acyltransferase (SLC1, YDL052C, P33333); Glycerol-3-phosphate O-acyltransferase 1 (GPT1, YBL011W, P32784); Glycerol-3-phosphate O-acyltransferase 2 (GPT2, YKR067W, P36148); Lysophospholipid acyltransferase (ALE1, YOR175C, Q08548); CDP-diacylglycerol--glycerol-3-phosphate 3-phosphatidyltransferase (PGS1, YCL004W, P25578); Phosphatidate cytidylyltransferase (CDS1, YBR029C, P38221); Cardiolipin synthase (CRD1, YDL142C, Q07560); Lipase 5 (TGL5, YOR081C, Q12043); Lipase 4 (TGL4, YKR089C, P36165); Phosphatidylglycerophosphatase GEP4, mitochondrial (GEP4, YHR100C, P38812); Taz1p (N1NWI7); Cld1p (N1P9W4); Mitochondrial distribution and morphology protein 35 (MDM35, YKL053C-A, O60200); Mitochondrial distribution and morphology protein 10 (MDM10, YAL010C, P18409); Maintenance of mitochondrial morphology protein 1 (MMM1, YLL006W, P41800); Mitochondrial distribution and morphology protein 34 (MDM34, YGL219C, P53083); Phosphatidate cytidylyltransferase, mitochondrial (TAM41, YGR046W, P53230); Protein UPS1, mitochondrial (UPS1, YLR193C, Q05776); Lysophosphatidic acid:oleoyl-CoA acyltransferase 1 (LOA1, YPR139C, Q06508); Mitochondrial distribution and morphology protein 12 (MDM12, YOL009C, Q92328)

## Metabolites
Coenzyme A; Glycerol 3-phosphate; Pyrophosphate; LPA(16:0/0:0); Cytidine triphosphate; Palmityl-CoA; Dihydroxyacetone phosphate; Cytidine monophosphate; NADPH; NADP; hexadec-2-enoyl-CoA; palmitoyl-CoA; hydron; water; phosphate; PA(14:1(9Z)/16:0); PA(16:0/16:1(9Z)); CL(14:1(9Z)/16:0/16:0/20:0); 1-MLCL(0:0/16:0/16:0/20:0); 2-MLCL(16:0/16:0/20:0/0:0); CDP-DG(14:1(9Z)/16:0); CDP-DG(16:0/20:0); PGP(14:1(9Z)/16:0); PG(14:1(9Z)/16:0); Glycerone phosphate